1898205.8 (emmamglass/ProbioticsAndWomensHealth), a genome-scale metabolic model of Oscillospiraceae bacterium: subsystems with one or two reactions
The model file names no subsystems; reactions are grouped by the subsystem or pathway that their identifiers have in BiGG, VMH, KEGG or MetaCyc, so a group may be only a fragment of its pathway.
The model names genes by KEGG entries, such as bpro:PMF13cell1_00799. These are probably homologs, not this organism's own genes.

- D-Glucose + ATP <=> D-glucose-6-phosphate + ADP + H+ in the cytosol. Hexokinase (EC 2.7.1.1, 2.7.1.2), encoded by bpro:PMF13cell1_00799 or aon:DEH84_11885 or capr:EQM14_11180.
- NAD + L-Inositol <=> 2-Inosose + NADH + H+ in the cytosol. myo-Inositol:NAD+ 2-oxidoreductase (EC 1.1.1.18), encoded by bfn:OI25_2619 or pswu:SY83_02090 or crs:FQB35_04075 or cthd:CDO33_05895 or pchi:PC41400_10920.
Subsystem: Streptomycin biosynthesis

- Estrone 3-sulfate + H2O => Estrone + Sulfate + H+ in the cytosol. Estrone 3-sulfate sulfohydrolase (EC 3.1.6.1, 3.1.6.2), encoded by vir:X953_15095 or vbl:L21SP4_02331 or plw:D5F53_12285.
Subsystem: Steroid hormone biosynthesis

- L-Galactose + NAD <=> L-Galactono-1,4-lactone + NADH + H+ in the cytosol. L-Galactose:Nad+ 1-Oxidoreductase (EC 1.1.1.122, 1.1.1.316), encoded by add:HUW48_23360 or palb:EJC50_05875.
- Glucurone + 2 H2O + NAD <=> D-Glucarate + NADH + 3 H+ in the cytosol. D-Glucuronolactone:NAD+ oxidoreductase (EC 1.2.1.3), encoded by dsy:DSY1102.
Subsystem: Ascorbate and aldarate metabolism

- Aminofructose 6-phosphate + ribose-5-phosphate <=> Iminoerythrose 4-phosphate + Sedoheptulose7-phosphate in the cytosol. 1-deoxy-1-imino-D-erythrose 4-phosphate synthase (EC 2.2.1.1), encoded by rbp:B6259_04230 or capr:EQM14_06175.
Subsystem: Biosynthesis of ansamycins

- D-fructose-6-phosphate + Glyceraldehyde3-phosphate <=> D-Erythrose4-phosphate + D-Xylulose5-phosphate in the cytosol. Transketolase, Putative (EC 2.2.1.1), encoded by rbp:B6259_04230 or capr:EQM14_06175.
- Glycerone-phosphate + D-Erythrose4-phosphate <=> Sedoheptulose 1,7-bisphosphate in the cytosol. Sedoheptulose 1,7-Bisphosphate D-Glyceraldehyde-3-Phosphate-Lyase (EC 4.1.2.-, 4.1.2.13), encoded by cbol:CGC65_19045 or capr:EQM14_00460.
Subsystem: Carbon fixation in photosynthetic organisms

- GM2 + H2O <=> N-Acetyl-beta-D-galactosamine + GM3 in the cytosol. N-Acetyl-D-galactosaminyl-(N-acetylneuraminyl)-D-galactosyl-D- glucosylceramide N-acetylhexosaminohydrolase (EC 3.2.1.52), encoded by fbe:FF125_09250 or vig:BKP57_05100 or paej:H70737_17465 or pmuc:ING2E5A_2261.
Subsystem: Glycosphingolipid biosynthesis - ganglio series

- NAD + CoA + Propanal <=> NADH + H+ + Propionyl-CoA in the cytosol. Propanal:Nad+ Oxidoreductase (Coa-Acylating) (EC 1.2.1.-, 1.2.1.87), encoded by tsh:Tsac_0219.
Subsystem: Xylene degradation

- 4-Carboxymuconolactone + H+ => 3-oxoadipate-enol-lactone + CO2 in the cytosol. 4-Carboxymuconolactone carboxy-lyase (EC 4.1.1.44), encoded by aui:APT62_03570 or cpas:Clopa_2708 or llj:LG36_0836 or ral:Rumal_0490 or vbc:C5Q97_18630.
- NADPH + H+ + Acetoacetyl-CoA <=> NADP + (S)-3-Hydroxybutyryl-CoA in the cytosol. (S)-3-Hydroxybutanoyl-CoA:NADP+ oxidoreductase (EC 1.1.1.157), encoded by acac:EYQ97_06790.
Subsystem: Benzoate degradation

- (4S,7R)-4-Isopropenyl-7-methyl-2-oxo-oxepanone + H2O => (3S)-6-Hydroxy-3-isopropenyl-heptanoate + H+ in the cytosol. 4-isopropenyl-7-methyloxepan-2-one lactonohydrolase (EC 3.1.1.83), encoded by scu:SCE1572_52130 or lmoi:VV02_08280.
- Perillaldehyde + H2O + NAD <=> Perillic acid + NADH + 2 H+ in the cytosol. Aldehyde:NAD+ oxidoreductase (EC 1.2.1.3), encoded by dsy:DSY1102.
Subsystem: Limonene and pinene degradation

- 2-Oxepanone + H2O => 6-Hydroxyhexanoate + H+ in the cytosol. epsilon-Caprolactone lactonohydrolase (EC 3.1.1.-, 3.1.1.17), encoded by scu:SCE1572_52130 or lmoi:VV02_08280.
- NADP + 6-Hydroxyhexanoate <=> 6-Oxohexanoate + NADPH + H+ in the cytosol. 6-Hydroxyhexanoate:NADP+ oxidoreductase (EC 1.1.1.2), encoded by anr:Ana3638_08815.
Subsystem: Caprolactam degradation

- 5-Methylthioadenosine + H2O + H+ <=> 5'-Deoxy-5'-methylthioinosine + NH3 in the cytosol. S-Methyl-5'-Thioadenosine Amidohydrolase (EC 3.5.4.31), encoded by stv:V470_03545.
Subsystem: S-methyl-5'-thioadenosine degradation III

- Molybdopterin + ATP <=> 5'-O-{[({[(5aR,8R,9aR)-2-amino-4-oxo-6-sulfanyl-7-sulfido-3,5,5a,8,9a,10-hexahydro-4H-pyrano[3,2-g]pteridin-8-yl]methoxy}phosphinato)oxy]phosphinato}adenosine + PPi in the cytosol. ATP:molybdopterin adenylyltransferase (EC 2.7.7.75), encoded by rpne:NCTC8284_03738.
- Molybdate + H+ + 5'-O-{[({[(5aR,8R,9aR)-2-amino-4-oxo-6-sulfanyl-7-sulfido-3,5,5a,8,9a,10-hexahydro-4H-pyrano[3,2-g]pteridin-8-yl]methoxy}phosphinato)oxy]phosphinato}adenosine <=> Mo-molybdopterin + H2O + AMP in the cytosol. Adenylyl-Molybdopterin:Molybdate Molybdate Transferase (Amp-Forming) (EC 2.10.1.1), encoded by aai:AARI_04680 or iva:Isova_2221.
Subsystem: molybdenum cofactor biosynthesis

- NADPH + FMN + H+ <=> NADP + FMNH2 in the cytosol. FMN reductase (EC 1.5.1.-, 1.5.1.29, 1.5.1.38), encoded by cfon:HZU75_16575 or dho:Dia5BBH33_16730.
- NAD + FMNH2 <=> NADH + FMN + H+ in the cytosol. FMNH2:NAD+ oxidoreductase (EC 1.5.1.-, 1.5.1.29, 1.5.1.39), encoded by dho:Dia5BBH33_16730.
Subsystem: Butirosin and neomycin biosynthesis

- 3-Ketolactose + H2O <=> 3-Keto-beta-D-galactose + beta-D-Glucose in the cytosol. 3-Ketolactose Hydrolase (EC 3.2.1.23), encoded by lrs:PX52LOC_03356 or alus:STSP2_02529 or ttj:TTHB032 or cce:Ccel_0154 or cek:D0B88_10310.
Subsystem: lactose degradation II

- Glu-tRNA(Gln) + H2O + ATP + L-Glutamine <=> Gln-tRNA(Gln) + ADP + Phosphate + L-Glutamate + H+ in the cytosol. Glu-Trna(Gln):L-Glutamine Amido-Ligase(Adp-Forming) (EC 6.3.5.7), encoded by ert:EUR_22340 or ruj:E5Z56_07280 or capr:EQM14_13025 or capr:EQM14_13020 or capr:EQM14_13015.
- Asn-tRNA(Asn) + ADP + Phosphate + L-Glutamate + 2 H+ <=> Asp-tRNA(Asn) + H2O + ATP + L-Glutamine in the cytosol. Asp-tRNA(Asn):L-glutamine amido-ligase (ADP-forming) (EC 6.3.5.6), encoded by ert:EUR_22340 or ruj:E5Z56_07280 or capr:EQM14_13025 or capr:EQM14_13020 or capr:EQM14_13015.
Subsystem: Aminoacyl-tRNA biosynthesis

- Vestitone + NADP <=> 2'-Hydroformononetin + NADPH + 2 H+ in the cytosol. 2',7-dihydroxy-4',5'-methylenedioxyisoflavone reductase (EC 1.3.1.45), encoded by ddr:Deide_23520.
Subsystem: Isoflavonoid biosynthesis

- Chloral hydrate + NADH + H+ <=> Trichloroethanol + H2O + NAD in the cytosol. Trichloroethanol:NAD+ oxidoreductase (EC 1.1.1.1), encoded by abut:Ami103574_05030 or bfr:BF1290.
- 1,2-Dihydronaphthalene-1,2-diol + NADP => 1,2-Naphthalenediol + NADPH + H+ in the cytosol. 1,2-Dihydronaphthalene-1,2-diol dehydrogenase (EC 1.3.1.20), encoded by ppol:X809_04420.
Subsystem: Metabolism of xenobiotics by cytochrome P450

- (2-Naphthyl)methanol + NAD <=> 2-Naphthaldehyde + NADH + H+ in the cytosol. Alcohol:Nad+ Oxidoreductase (EC 1.1.1.1), encoded by abut:Ami103574_05030 or bfr:BF1290.
- 1-Naphthalenemethanol + NAD <=> 1-Naphthaldehyde + NADH + H+ in the cytosol. 1-Hydroxymethylnaphthalene:Nad+ Oxidoreductase (EC 1.1.1.1), encoded by abut:Ami103574_05030 or bfr:BF1290.
Subsystem: Naphthalene degradation

- Retinol + NAD <=> Retinal + NADH + H+ in the cytosol. Retinol Dehydrogenase (EC 1.1.1.1, 1.1.1.105), encoded by abut:Ami103574_05030 or bfr:BF1290.
Subsystem: Retinol metabolism

- beta-D-Glucosyl-2-coumarinate + H2O <=> 2-Coumarinate + beta-D-Glucose in the cytosol. Beta-D-Glucosyl-2-Coumarinate Glucohydrolase (EC 3.2.1.21), encoded by mfol:DXT68_14260 or tsh:Tsac_0339 or now:GBF35_11770.
Subsystem: Phenylpropanoid biosynthesis

- N-(6-Aminohexanoyl)-6-aminohexanoate + H2O <=> 2 Epsilcapramine in the cytosol. N-(6-Aminohexanoyl)-6-aminohexanoate amidohydrolase (EC 3.5.1.46), encoded by arr:ARUE_c40930.
Subsystem: nylon-6 oligomer degradation

- 4-Oxobutanoate + NADPH + H+ <=> NADP + 4-Hydroxybutanoate in the cytosol. 4-hydroxybutanoate:NADP+ oxidoreductase (EC 1.1.1.-, 1.1.1.co, 1.2.1.16), encoded by roa:Pd630_LPD07337.
- 4-Hydroxybutanoate + Acetyl-CoA <=> 4-Hydroxybutyryl-CoA + Acetate in the cytosol. RXN-8889 (EC 2.8.3.-), encoded by med:MELS_0437.
Subsystem: Butanoate metabolism

- GDP-mannose + Dolichyl phosphate + H+ <=> Dolichyl phosphate D-mannose + GDP in the cytosol. GDPmannose:dolichyl-phosphate O-beta-D-mannosyltransferase (EC 2.4.1.83), encoded by fnu:FN1094 or mbg:BN140_1164 or ffo:FFONT_0308 or nph:NP_4658A.
Subsystem: N-Glycan biosynthesis

- Itaconate + Succinyl-CoA <=> Itaconyl-CoA + Succinate in the cytosol. Succinyl-CoA:citramalate CoA-transferase (EC 2.8.3.20, 2.8.3.7), encoded by elim:B2M23_20590.
Subsystem: C5-Branched dibasic acid metabolism

- Glycerone + Phosphoenolpyruvate => Pyruvate + Glycerone-phosphate in the cytosol. Phosphoenolpyruvate:glycerone phosphotransferase (EC 2.7.1.121), encoded by mts:MTES_0397 or lse:F1C12_01535.
Subsystem: glycerol degradation V

- Cholesterol + O2 => Cholestenone + H2O2 in the cytosol. Cholesterol:oxygen oxidoreductase (EC 1.1.3.6), encoded by rhq:IM25_09980.
- NAD + Cholesterol <=> NADH + H+ + Cholestenone in the cytosol. Cholesterol:Nad+ 3-Oxidoreductase (EC 1.1.1.145, 5.3.3.1), encoded by kbs:EPA93_33540.
Subsystem: Steroid degradation

- 3-Oxostearoyl-CoA + NADPH + H+ <=> 3-Hydroxystearoyl-CoA + NADP in the cytosol. rxn07573 (EC 1.1.1.-), encoded by dwd:DSCW_59070 or capr:EQM14_05945 or pcat:Pcatena_12490 or rbp:B6259_09270 or cthd:CDO33_15635 or rmr:Rmar_2450.
Subsystem: Biosynthesis of unsaturated fatty acids

- Penam + H2O <=> Carboxylic acid + 6-Aminopenicillanate in the cytosol. Penicillin amidohydrolase (EC 3.5.1.11), encoded by psuu:Psuf_084930.
Subsystem: Penicillin and cephalosporin biosynthesis

- dTDP-3-oxo-4,6-dideoxy-D-glucose + L-Glutamate <=> dTDP-3-amino-3,4,6-trideoxy-D-glucose + 2-Oxoglutarate in the cytosol. Dtdp-3-Amino-3,4,6-Trideoxy-D-Glucose:2-Oxoglutarate Aminotransferase (EC 2.6.1.-), encoded by ahg:AHOG_15460.
- dTDP-3-amino-3,4,6-trideoxy-alpha-D-glucose + 2 S-Adenosyl-L-methionine => dTDP-alpha-D-desosamine + 2 S-Adenosyl-homocysteine + 2 H+ in the cytosol. S-Adenosyl-L-Methionine:Dtdp-3-Amino-3,4,6-Trideoxy-Alpha-D-Glucopyranose 3-N,N-Dimethyltransferase (EC 2.1.1.234), encoded by ag:AAG13912.
Subsystem: Polyketide sugar unit biosynthesis

- O-Acetyl-L-serine + Selenide <=> Selenocysteine + Acetate in the cytosol. O3-Acetyl-L-serine acetate-lyase (adding hydrogen sulfide) (EC 2.5.1.47), encoded by rob:CK5_24170 or clb:Clo1100_3840 or pfla:Pflav_073950 or rch:RUM_21220.
Subsystem: superpathway of seleno-compound metabolism

- Hexanoyl-CoA + O2 => (2E)-Hexenoyl-CoA + H2O2 in the cytosol. Acyl-Coa Oxidase (EC 1.3.3.6), encoded by emt:CPZ25_015210 or fnu:FN1424.
Subsystem: fatty acid beta-oxidation II (peroxisome)

- 15(S)-HPETE + 2 GSH => Oxidized glutathione + 15(S)-HETE + H2O in the cytosol. Glutathione: 15-HPETE oxidoreductase (EC 1.11.1.9), encoded by srd:SD10_03760.
- 5(S)-HPETE + 2 GSH => 5-HETE + H2O + Oxidized glutathione in the cytosol. Glutathione: 5-HPETE oxidoreductase (EC 1.11.1.9), encoded by srd:SD10_03760.
Subsystem: Arachidonic acid metabolism

- Acrylamide + H2O => Acrylate + NH3 in the cytosol. Acrylamidase (EC 3.5.1.4), encoded by lagg:B0E33_10030.
- NH3 + PACT => Benzyl cyanide + 2 H2O + H+ in the cytosol. NIT2 (NITRILASE 2) (EC 3.5.5.1), encoded by lrs:PX52LOC_04805.
Subsystem: Styrene degradation

- 3-Aminopropanal + H2O + NAD <=> beta-Alanine + NADH + 2 H+ in the cytosol. 3-aminopropanal:NAD+ oxidoreductase (EC 1.2.1.-, 1.2.1.19, 1.2.1.3), encoded by dsy:DSY1102.
- 3-Hydroxypropanoyl-CoA <=> Acrylyl-CoA + H2O in the cytosol. 3-Hydroxypropionyl-CoA hydro-lyase (EC 4.2.1.116, 4.2.1.17), encoded by dex:HWD60_13890.
Subsystem: beta-Alanine metabolism

- NAD + CoA + Pyruvate <=> NADH + CO2 + Acetyl-CoA in the cytosol. Pyruvate Dehydrogenase (EC 1.2.1.-, 1.2.1.M10, 1.2.4.1), encoded by six:BSY16_5083.
Subsystem: pyruvate fermentation to acetate and lactate I

- dTDP-3-amino-3,6-dideoxy-alpha-D-galactopyranose + Acetyl-CoA => dTDP-3-N-acetyl-alpha-D-fucosamine + CoA + H+ in the cytosol. acetyl-CoA:dTDP-3-amino-3,6-dideoxy-alpha-D-galactopyranose 3-N-acetyltransferase (EC 2.3.1.197), encoded by ag:AAS55721.
Subsystem: dTDP-3-acetamido-alpha-D-fucose biosynthesis

- Plasmenylethanolamine + H2O <=> 2-Acyl-1-(1-alkenyl)-sn-glycero-3-phosphate + H+ + Aminoethanol in the cytosol. R07385 (EC 3.1.4.4), encoded by fsi:Flexsi_0525.
Subsystem: Ether lipid metabolism

- Demethylphosphinothricin + Acetyl-CoA <=> N-Adpt + CoA + H+ in the cytosol. acetyl-CoA:demethylphosphinothricin N-acetyltransferase (EC 2.3.1.-, 2.3.1.183), encoded by sxi:SXIM_43020.
Subsystem: Phosphonate and phosphinate metabolism

- 3-Hydroxybutanoyl-CoA + NADP <=> NADPH + H+ + Acetoacetyl-CoA in the cytosol. (S)-3-Hydroxybutanoyl-CoA:NADP+ oxidoreductase (EC 1.1.1.157, 1.1.1.36), encoded by acac:EYQ97_06790.
Subsystem: acetyl-CoA fermentation to butanoate II

- Plicamycin => 4'-keto-mithramycin + 2 H+ in the cytosol. R09354, encoded by ag:CAK50787.
Subsystem: Biosynthesis of type II polyketide products

- 5-Fluoromuconolactone + H2O <=> F- + 2 H+ + Maleylacetate in the cytosol. 5-fluoromuconolactone lactonohydrolase (EC 3.1.1.45), encoded by llu:AKJ09_01258.
- 4-Fluoromuconolactone + H2O <=> 2 H+ + F- + Maleylacetate in the cytosol. 4-fluoromuconolactone lactonohydrolase (EC 3.1.1.45), encoded by llu:AKJ09_01258.
Subsystem: Fluorobenzoate degradation

- 2-Chloro-5-methyl-cis-dienelactone + H2O <=> 2-Chloro-5-methylmaleylacetate + H+ in the cytosol. Dienelactone Hydrolase (EC 3.1.1.45), encoded by llu:AKJ09_01258.
- 3-Chloro-2-methylmaleylacetate + H+ => 3-Chloro-2-methyldienelactone + H2O in the cytosol. Dienelactone Hydrolase (EC 3.1.1.45), encoded by llu:AKJ09_01258.
Subsystem: Toluene degradation

- ATP + CoA + Propionate => PPi + AMP + H+ + Propionyl-CoA in the cytosol. Propionate--Coa Ligase (EC 6.2.1.1, 6.2.1.17), encoded by mpi:Mpet_1079.
Subsystem: beta-alanine biosynthesis II

- 3-Hydroxybutanoyl-CoA <=> H2O + Crotonyl-CoA in the cytosol. Atech2 (EC 4.2.1.119, 4.2.1.17, 4.2.1.55), encoded by dex:HWD60_13890.
Subsystem: unsaturated, even numbered fatty acid beta-oxidation

- UDP-N-acetylglucosamine + Undecaprenylphosphate <=> Undecaprenyl diphospho N-acetyl-glucosamine + UMP in the cytosol. Udp-N-Acetyl-D-Glucosamine:Undecaprenyl-Phosphate N-Acetyl-D-Glucosamine Phosphotransferase (EC 2.7.8.33), no gene assigned.
Subsystem: enterobacterial common antigen biosynthesis

- Isobutyryl-CoA + 9 NADPH + 8 H+ + 2 Malonyl-acyl-carrierprotein- <=> (E)-8-methyl-6-nonenoate + 5 H2O + 9 NADP + CoA + 2 ACP in the cytosol. rxn41088_c, no gene assigned.
- 3 H2O + H+ + Isobutyryl-CoA + 2 Malonyl-acyl-carrierprotein- <=> 4 O2 + CoA + 2 ACP + (E)-8-methyl-6-nonenoate in the cytosol. RXN-8926, no gene assigned.
Subsystem: capsaicin biosynthesis

- Nitrate [extracellular] + Nitrite [extracellular] <=> Nitrate [cytosol] + Nitrite [cytosol]. nitrate transport in via nitrite antiport, no gene assigned.
Subsystem: nitrate reduction I (denitrification)

- Pyruvate + L-Aspartate4-semialdehyde => Dihydrodipicolinate + 2 H2O + H+ in the cytosol. L-Aspartate-4-Semialdehyde Hydro-Lyase (Adding Pyruvate And Cyclizing) (EC 4.2.1.52), no gene assigned.
Subsystem: L-lysine biosynthesis I

- H2O + Geranyldiphosphate <=> Fenchyl alcohol + PPi + H+ in the cytosol. Geranyl-Diphosphate Diphosphate-Lyase [Cyclizing, (-)-Endo-Fenchol-Forming] (EC 4.2.3.10), no gene assigned.
Subsystem: Monoterpenoid biosynthesis

- UDP-N-acetyl-D-mannosamine + Undecaprenyl diphospho N-acetyl-glucosamine <=> N-Acetyl-beta-D-mannosaminyl-1,4-N-acetyl-D- glucosaminyldiphosphoundecaprenol + UDP in the cytosol. Udp-N-Acetyl-D-Mannosamine:N-Acetyl-Beta-D-Glucosaminyldiphosphoundecaprenol Beta-1,4-N-Acetylmannosaminyltransferase (EC 2.4.1.187), no gene assigned.
Subsystem: poly(ribitol phosphate) wall teichoic acid biosynthesis I (B. subtilis)

- NADPH + O2 + Gibberellin A14 <=> NADP + CO2 + 4 H+ + Gibberellin A4 in the cytosol. RXN-7619 (EC 1.14.-.-), no gene assigned.
Subsystem: gibberellin biosynthesis IV (Gibberella fujikuroi)

- 2 Fe2+ [extracellular] <=> 2 Fe2+ [cytosol]. RXN-9458.ce, no gene assigned.
Subsystem: iron reduction and absorption

- Geranyldiphosphate => PPi + H+ + (-)-beta-Phellandrene in the cytosol. (-)-Beta-Phellandrene Synthase (EC 4.2.3.52), no gene assigned.
Subsystem: oleoresin monoterpene volatiles biosynthesis

- 4 H+ + Nitrite + 3 NADH-P-OR-NOP <=> 2 H2O + NH3 + 3 NAD(P)+ in the cytosol. Nitrite reductase (NAD(P)H) (EC 1.7.1.4), no gene assigned.
Subsystem: nitrate reduction V (assimilatory)

- H2O + 4-Hydroxyphenylacetate <=> Quinol + Acetate in the cytosol. 4-Hydroxyphenylacetate Hydrolase (EC 3.1.1.-, 3.1.1.2), no gene assigned.
Subsystem: Bisphenol degradation

- Isopentenyldiphosphate + Farnesyldiphosphate => trans,trans,cis-Geranylgeranyl diphosphate + PPi + H+ in the cytosol. Farnesyl Diphosphate:Isopentenyl Diphosphate Farnesyl Cistransferase (EC 2.5.1.-), no gene assigned.
Subsystem: rubber biosynthesis

- H2O + H+ + p-Aminophenol <=> NH3 + Quinol in the cytosol. benzene-1,4-diol synthase (EC 3.5.4.-), no gene assigned.
Subsystem: 4-aminophenol degradation

- 2 N5-formyl-N5-hydroxy-L-ornithine + 11 ATP + L-Glutamate + L-Lysine + L-Arginine + 2 L-Serine + L-Tyrosine + 2 L-Threonine + L-2,4-Diaminobutyrate <=> ferribactin + H2O + 11 PPi + 11 AMP + 22 H+ in the cytosol. rxn42091_c, no gene assigned.
- 2 N5-formyl-N5-hydroxy-L-ornithine + L-Glutamate + L-Lysine + L-Arginine + 2 L-Serine + L-Tyrosine + 2 L-Threonine + L-2,4-Diaminobutyrate <=> ferribactin + 12 H2O in the cytosol. RXN-11126, no gene assigned.
Subsystem: pyoverdine I biosynthesis